One subsystem of model1 (rafaefarrukh/BSc_Thesis), a genome-scale metabolic model of an organism or community that the file does not name: 57 reactions and 13 genes.
The model file names no subsystems; reactions are grouped by the subsystem or pathway that their identifiers have in BiGG, VMH, KEGG or MetaCyc, so a group may be only a fragment of its pathway.

reaction | equation | compartment | EC | gene rule | PMID
2 acyl acyl carrier protein glycerophospho glycerol acyltransferase  n C160 | 2-Acyl-sn-glycero-3-phosphoglycerol (n-C16:0) + Palmitoyl-ACP (n-C16:0ACP) → Acyl carrier protein + Phosphatidylglycerol (dihexadecanoyl, n-C16:0) | cytosol | - | MPDKNC_01291 | -
2 acyl acyl carrier protein glycerophospho glycerol acyltransferase  n C160 | 2-Acyl-sn-glycero-3-phosphoglycerol (n-C16:1) + Cis-hexadec-9-enoyl-[acyl-carrier protein] (n-C16:1) → Acyl carrier protein + Phosphatidylglycerol (dihexadec-9-enoyl, n-C16:1) | cytosol | - | MPDKNC_01291 | -
2 acyl acyl carrier protein glycerophospho glycerol acyltransferase  n C160 | 2-Acyl-sn-glycero-3-phosphoglycerol (n-C18:0) + Octadecanoyl-ACP (n-C18:0ACP) → Acyl carrier protein + Phosphatidylglycerol (dioctadecanoyl, n-C18:0) | cytosol | - | MPDKNC_01291 | -
2 acyl acyl carrier protein glycerophospho glycerol acyltransferase  n C160 | 2-Acyl-sn-glycero-3-phosphoglycerol (n-C18:1) + Cis-octadec-11-enoyl-[acyl-carrier protein] (n-C18:1) → Acyl carrier protein + Phosphatidylglycerol (dioctadec-11-enoyl, n-C18:1) | cytosol | - | MPDKNC_01291 | -
2 acyl acyl carrier protein glycerophospho glycerol acyltransferase  n C160 | 2-Acyl-sn-glycero-3-phosphoethanolamine (n-C16:0) + Palmitoyl-ACP (n-C16:0ACP) → Acyl carrier protein + Phosphatidylethanolamine (dihexadecanoyl, n-C16:0) | cytosol | - | MPDKNC_01291 | -
2 acyl acyl carrier protein glycerophospho glycerol acyltransferase  n C160 | 2-Acyl-sn-glycero-3-phosphoethanolamine (n-C16:1) + Cis-hexadec-9-enoyl-[acyl-carrier protein] (n-C16:1) → Acyl carrier protein + Phosphatidylethanolamine (dihexadec-9enoyl, n-C16:1) | cytosol | - | MPDKNC_01291 | -
2 acyl acyl carrier protein glycerophospho glycerol acyltransferase  n C160 | 2-Acyl-sn-glycero-3-phosphoethanolamine (n-C18:0) + Octadecanoyl-ACP (n-C18:0ACP) → Acyl carrier protein + Phosphatidylethanolamine (dioctadecanoyl, n-C18:0) | cytosol | - | MPDKNC_01291 | -
2 acyl acyl carrier protein glycerophospho glycerol acyltransferase  n C160 | 2-Acyl-sn-glycero-3-phosphoethanolamine (n-C18:1) + Cis-octadec-11-enoyl-[acyl-carrier protein] (n-C18:1) → Acyl carrier protein + Phosphatidylethanolamine (dioctadec-11-enoyl, n-C18:1) | cytosol | - | MPDKNC_01291 | -
Acyl-(acyl carrier protein):phosphate acyltransferase (C16:0) | H+ + Palmitoyl-ACP (n-C16:0ACP) + Phosphate → Acyl carrier protein + Hexadecanoyl-phosphate (n-C16:0) | cytosol | - | MPDKNC_02002 | -
Acyl-phosphate:glycerol-3-phosphate acyltransferase (C16:0) | Glycerol 3-phosphate + Hexadecanoyl-phosphate (n-C16:0) → 1-hexadecanoyl-sn-glycerol 3-phosphate + H+ + Phosphate | cytosol | - | MPDKNC_02201 | -
1-hexadecanoyl-sn-glycerol 3-phosphate O-acyltransferase (n-C16:0) | 1-hexadecanoyl-sn-glycerol 3-phosphate + Palmitoyl-ACP (n-C16:0ACP) → Acyl carrier protein + 1,2-dihexadecanoyl-sn-glycerol 3-phosphate | cytosol | 2.3.1.51 | MPDKNC_02731 | -
CDP-diacylglycerol synthetase (n-C16:0) | CTP + H+ + 1,2-dihexadecanoyl-sn-glycerol 3-phosphate → CDP-1,2-dihexadecanoylglycerol + Diphosphate | cytosol | 2.7.7.41 | MPDKNC_02437 or MPDKNC_03224 | -
CDPPT160 | CDP-1,2-dihexadecanoylglycerol + Myo-Inositol → CMP + H+ + Phosphatidyl 1D myo inositol | cytosol | - | - | -
Acyl-(acyl carrier protein):phosphate acyltransferase (C16:1) | H+ + Cis-hexadec-9-enoyl-[acyl-carrier protein] (n-C16:1) + Phosphate → Acyl carrier protein + Hexadecanoyl-phosphate (n-C16:1) | cytosol | - | MPDKNC_02002 | -
Acyl-phosphate:glycerol-3-phosphate acyltransferase (C16:1) | Glycerol 3-phosphate + Hexadecanoyl-phosphate (n-C16:1) → 1-hexadec-9-enoyl-sn-glycerol 3-phosphate + H+ + Phosphate | cytosol | - | MPDKNC_02201 | -
1-hexadec-7-enoyl-sn-glycerol 3-phosphate O-acyltransferase (n-C16:1) | 1-hexadec-9-enoyl-sn-glycerol 3-phosphate + Cis-hexadec-9-enoyl-[acyl-carrier protein] (n-C16:1) → Acyl carrier protein + 1,2-dihexadec-9-enoyl-sn-glycerol 3-phosphate | cytosol | 2.3.1.51 | MPDKNC_02731 | -
CDP-diacylglycerol synthetase (n-C16:1) | CTP + H+ + 1,2-dihexadec-9-enoyl-sn-glycerol 3-phosphate → CDP-1,2-dihexadec-9-enoylglycerol + Diphosphate | cytosol | 2.7.7.41 | MPDKNC_02437 or MPDKNC_03224 | -
Phosphatidylserine syntase (n-C16:1) | CDP-1,2-dihexadec-9-enoylglycerol + L-Serine → CMP + H+ + Phosphatidylserine (dihexadec-9-enoyl, n-C16:1) | cytosol | 2.7.8.8 | MPDKNC_02208 or MPDKNC_03017 | -
Phosphatidylserine decarboxylase (n-C16:1) | H+ + Phosphatidylserine (dihexadec-9-enoyl, n-C16:1) → CO2 + Phosphatidylethanolamine (dihexadec-9enoyl, n-C16:1) | cytosol | 4.1.1.65 | - | -
Acyl-(acyl carrier protein):phosphate acyltransferase (C18:0) | H+ + Octadecanoyl-ACP (n-C18:0ACP) + Phosphate → Acyl carrier protein + Octadecanoyl-phosphate (n-C18:0) | cytosol | - | MPDKNC_02002 | -
Acyl-phosphate:glycerol-3-phosphate acyltransferase (C18:0) | Glycerol 3-phosphate + Octadecanoyl-phosphate (n-C18:0) → 1-octadecanoyl-sn-glycerol 3-phosphate + H+ + Phosphate | cytosol | - | MPDKNC_02201 | -
1-octadecanoyl-sn-glycerol 3-phosphate O-acyltransferase (n-C18:0) | 1-octadecanoyl-sn-glycerol 3-phosphate + Octadecanoyl-ACP (n-C18:0ACP) → Acyl carrier protein + 1,2-dioctadecanoyl-sn-glycerol 3-phosphate | cytosol | 2.3.1.51 | MPDKNC_02731 | -
CDP-diacylglycerol synthetase (n-C18:0) | CTP + H+ + 1,2-dioctadecanoyl-sn-glycerol 3-phosphate → CDP-1,2-dioctadecanoylglycerol + Diphosphate | cytosol | 2.7.7.41 | MPDKNC_02437 or MPDKNC_03224 | -
Phosphatidylserine syntase (n-C18:0) | CDP-1,2-dioctadecanoylglycerol + L-Serine → CMP + H+ + Phosphatidylserine (dioctadecanoyl, n-C18:0) | cytosol | 2.7.8.8 | MPDKNC_02208 or MPDKNC_03017 | -
Phosphatidylserine decarboxylase (n-C18:0) | H+ + Phosphatidylserine (dioctadecanoyl, n-C18:0) → CO2 + Phosphatidylethanolamine (dioctadecanoyl, n-C18:0) | cytosol | 4.1.1.65 | - | -
Acyl-(acyl carrier protein):phosphate acyltransferase (C18:1) | H+ + Cis-octadec-11-enoyl-[acyl-carrier protein] (n-C18:1) + Phosphate → Acyl carrier protein + Octadecanoyl-phosphate (n-C18:1) | cytosol | - | MPDKNC_02002 | -
Acyl-phosphate:glycerol-3-phosphate acyltransferase (C18:1) | Glycerol 3-phosphate + Octadecanoyl-phosphate (n-C18:1) → 1-octadec-11-enoyl-sn-glycerol 3-phosphate + H+ + Phosphate | cytosol | - | MPDKNC_02201 | -
1-octadec-7-enoyl-sn-glycerol 3-phosphate O-acyltransferase (n-C18:1) | 1-octadec-11-enoyl-sn-glycerol 3-phosphate + Cis-octadec-11-enoyl-[acyl-carrier protein] (n-C18:1) → Acyl carrier protein + 1,2-dioctadec-11-enoyl-sn-glycerol 3-phosphate | cytosol | 2.3.1.51 | MPDKNC_02731 | -
CDP-diacylglycerol synthetase (n-C18:1) | CTP + H+ + 1,2-dioctadec-11-enoyl-sn-glycerol 3-phosphate → CDP-1,2-dioctadec-11-enoylglycerol + Diphosphate | cytosol | 2.7.7.41 | MPDKNC_02437 or MPDKNC_03224 | -
Phosphatidylglycerol synthase (n-C18:1) | CDP-1,2-dioctadec-11-enoylglycerol + Glycerol 3-phosphate → CMP + H+ + Phosphatidylglycerophosphate (dioctadec-11-enoyl, n-C18:1) | cytosol | 2.7.8.5 | - | -
Aldose reductase (acetol) | Acetol cytosol + H+ + NADH → (R)-Propane-1,2-diol + NAD+ | cytosol | - | - | -
Diacylglycerol kinase (n-C16:0) | 1,2-Diacyl-sn-glycerol (dihexadecanoyl, n-C16:0) + ATP → ADP + H+ + 1,2-dihexadecanoyl-sn-glycerol 3-phosphate | cytosol | 2.7.1.107 | MPDKNC_03295 | -
Lysophospholipase L2 (2-acylglycerophosphoethanolamine, n-C16:1) | 2-Acyl-sn-glycero-3-phosphoethanolamine (n-C16:1) + H2O → Sn-Glycero-3-phosphoethanolamine + H+ + Hexadecenoate (n-C16:1) | cytosol | - | - | -
Glycerophosphodiester phosphodiesterase (Glycerophosphoethanolamine) | Sn-Glycero-3-phosphoethanolamine + H2O → Ethanolamine + Glycerol 3-phosphate + H+ | cytosol | 3.1.4.2, 3.1.4.46 | MPDKNC_02839 | -
Glycerol-3-phosphate acyltransferase (C16:0) | Glycerol 3-phosphate + Palmitoyl-ACP (n-C16:0ACP) → 1-hexadecanoyl-sn-glycerol 3-phosphate + Acyl carrier protein | cytosol | 2.3.1.15 | MPDKNC_04358 | -
Glycerol-3-phosphate acyltransferase (C16:1) | Glycerol 3-phosphate + Cis-hexadec-9-enoyl-[acyl-carrier protein] (n-C16:1) → 1-hexadec-9-enoyl-sn-glycerol 3-phosphate + Acyl carrier protein | cytosol | 2.3.1.15 | MPDKNC_04358 | -
Glycerol-3-phosphate acyltransferase (C18:0) | Glycerol 3-phosphate + Octadecanoyl-ACP (n-C18:0ACP) → 1-octadecanoyl-sn-glycerol 3-phosphate + Acyl carrier protein | cytosol | 2.3.1.15 | MPDKNC_04358 | -
Glycerol-3-phosphate acyltransferase (C18:1) | Glycerol 3-phosphate + Cis-octadec-11-enoyl-[acyl-carrier protein] (n-C18:1) → 1-octadec-11-enoyl-sn-glycerol 3-phosphate + Acyl carrier protein | cytosol | 2.3.1.15 | MPDKNC_04358 | -
Glycerol 3 phosphate dehydrogenase  NAD | Dihydroxyacetone phosphate + H+ + NADH ⇌ Glycerol 3-phosphate + NAD+ | cytosol | 1.1.1.8, 1.1.1.94 | MPDKNC_02723 | -
Glycerol 3 phosphate dehydrogenase  menaquinone 7 | Glycerol 3-phosphate + Menaquinone 7 → Dihydroxyacetone phosphate + Menaquinol 7 | cytosol | - | MPDKNC_02326 | -
Lysophospholipase L2 (2-acylglycerophosphoglycerol, n-C18:1) | 2-Acyl-sn-glycero-3-phosphoglycerol (n-C18:1) + H2O → Glycerophosphoglycerol + H+ + Octadecenoate (n-C18:1) | cytosol | - | - | -
Glycerophosphodiester phosphodiesterase (Glycerophosphoglycerol) | Glycerophosphoglycerol + H2O → Glycerol 3-phosphate + Glycerol + H+ | cytosol | 3.1.4.46 | MPDKNC_02839 | -
Phosphatidylglycerol phosphate phosphatase (periplasm, n-C18:1) | H2O + Phosphatidylglycerophosphate (dioctadec-11-enoyl, n-C18:1) → Phosphatidylglycerol (dioctadec-11-enoyl, n-C18:1) + Phosphate | periplasm | 3.1.3.27 | - | -
Phospholipase A1 (phosphatidylglycerol, n-C18:1) (periplasm) | H2O + Phosphatidylglycerol (dioctadec-11-enoyl, n-C18:1) → 2-Acyl-sn-glycero-3-phosphoglycerol (n-C18:1) + H+ + Octadecenoate (n-C18:1) | periplasm | - | - | -
Phospholipase A1 (phosphatidylethanolamine, n-C16:0) (periplasm) | H2O + Phosphatidylethanolamine (dihexadecanoyl, n-C16:0) → 2-Acyl-sn-glycero-3-phosphoethanolamine (n-C16:0) + H+ + Hexadecanoate (n-C16:0) | periplasm | 3.1.1.32 | - | -
Phospholipase A1 (phosphatidylethanolamine, n-C16:1) (periplasm) | H2O + Phosphatidylethanolamine (dihexadec-9enoyl, n-C16:1) → 2-Acyl-sn-glycero-3-phosphoethanolamine (n-C16:1) + H+ + Hexadecenoate (n-C16:1) | periplasm | - | - | -
Phospholipase A1 (phosphatidylethanolamine, n-C18:0) (periplasm) | H2O + Phosphatidylethanolamine (dioctadecanoyl, n-C18:0) → 2-Acyl-sn-glycero-3-phosphoethanolamine (n-C18:0) + H+ + Octadecanoate (n-C18:0) | periplasm | 3.1.1.32 | - | -
Phospholipase A1 (phosphatidylethanolamine, n-C18:1) (periplasm) | H2O + Phosphatidylethanolamine (dioctadec-11-enoyl, n-C18:1) → 2-Acyl-sn-glycero-3-phosphoethanolamine (n-C18:1) + H+ + Octadecenoate (n-C18:1) | periplasm | - | - | -
Phospholipase A1 (phosphatidylglycerol, n-C16:0) (periplasm) | H2O + Phosphatidylglycerol (dihexadecanoyl, n-C16:0) → 2-Acyl-sn-glycero-3-phosphoglycerol (n-C16:0) + H+ + Hexadecanoate (n-C16:0) | periplasm | - | - | -
Phospholipase A1 (phosphatidylglycerol, n-C16:1) (periplasm) | H2O + Phosphatidylglycerol (dihexadec-9-enoyl, n-C16:1) → 2-Acyl-sn-glycero-3-phosphoglycerol (n-C16:1) + H+ + Hexadecenoate (n-C16:1) | periplasm | - | - | -
Phospholipase A1 (phosphatidylglycerol, n-C18:0) (periplasm) | H2O + Phosphatidylglycerol (dioctadecanoyl, n-C18:0) → 2-Acyl-sn-glycero-3-phosphoglycerol (n-C18:0) + H+ + Octadecanoate (n-C18:0) | periplasm | - | - | -
Phospholipase A2 (phosphatidate, n-C16:0) (periplasm) | H2O + 1,2-dihexadecanoyl-sn-glycerol 3-phosphate → 1-hexadecanoyl-sn-glycerol 3-phosphate + H+ + Hexadecanoate (n-C16:0) | periplasm | 3.1.1.4 | - | -
Lysophospholipase L1 (2-acylglycerophosphotidate, n-C16:0) (periplasm) | 1-hexadecanoyl-sn-glycerol 3-phosphate + H2O → Glycerol 3-phosphate + H+ + Hexadecanoate (n-C16:0) | periplasm | 3.1.1.5 | - | -
Phospholipase A2 (phosphatidate, n-C16:1) (periplasm) | H2O + 1,2-dihexadec-9-enoyl-sn-glycerol 3-phosphate → 1-hexadec-9-enoyl-sn-glycerol 3-phosphate + H+ + Hexadecenoate (n-C16:1) | periplasm | - | - | -
Lysophospholipase L1 (2-acylglycerophosphotidate, n-C16:1) (periplasm) | 1-hexadec-9-enoyl-sn-glycerol 3-phosphate + H2O → Glycerol 3-phosphate + H+ + Hexadecenoate (n-C16:1) | periplasm | - | - | -
Phospholipase A2 (phosphatidylethanolamine, n-C18:0) (periplasm) | H2O + Phosphatidylethanolamine (dioctadecanoyl, n-C18:0) → 1-Acyl-sn-glycero-3-phosphoethanolamine (n-C18:0) + H+ + Octadecanoate (n-C18:0) | periplasm | - | - | -
Lysophospholipase L1 (2-acylglycerophosphoethanolamine, n-C18:0) (periplasm) | 1-Acyl-sn-glycero-3-phosphoethanolamine (n-C18:0) + H2O → Sn-Glycero-3-phosphoethanolamine + H+ + Octadecanoate (n-C18:0) | periplasm | - | - | -

Genes: MPDKNC_01291, MPDKNC_02002, MPDKNC_02731, MPDKNC_02201, MPDKNC_03295, MPDKNC_02437, MPDKNC_03224, MPDKNC_04358, MPDKNC_02723, MPDKNC_02326, MPDKNC_02839, MPDKNC_02208, MPDKNC_03017

Subsystem: Glycerophospholipid metabolism